Citric Acid Cycle in Prevotella baroniae DSM 16972 JCM 13447
Subsystem of EMBL GEMs Prevotella baroniae DSM 16972 JCM 13447, a genome-scale metabolic model of Prevotella baroniae DSM 16972 JCM 13447. It holds 6 reactions and 5 genes.
The model file names no subsystems; reactions are grouped by the subsystem or pathway that their identifiers have in BiGG, VMH, KEGG or MetaCyc, so a group may be only a fragment of its pathway.

- CoA + S Succinyldihydrolipoamide => Succinyl-CoA + Dihydrolipoamide in the cytosol. Oxoglutarate dehydrogenase (dihydrolipoamide S-succinyltransferase) (EC 2.3.1.61), no gene assigned.
- ATP + CoA + Succinate <=> ADP + Phosphate + Succinyl-CoA in the cytosol. Succinyl-CoA synthetase (ADP-forming) (EC 6.2.1.5), encoded by WP_021589539.1 and WP_025881866.1.
- Citrate => Acetate + Oxaloacetate in the cytosol. Citrate lyase (EC 4.1.3.6), no gene assigned.
- L-Malate + NAD+ <=> H+ + NADH + Oxaloacetate in the cytosol. Malate dehydrogenase (EC 1.1.1.37), encoded by WP_027444936.1.
- Fumarate + H2O <=> L-Malate in the cytosol. Fumarase (EC 4.2.1.2), encoded by WP_025881430.1.
- 2-Oxoglutarate + H+ => CO2 + Succinic semialdehyde in the cytosol. 2 oxoglutarate decarboxylase (EC 4.1.1.71), encoded by WP_025881034.1.